One subsystem of AGORA2 Shigella sonnei str Moseley, a genome-scale metabolic model of Shigella sonnei str Moseley, version 2.01: 4 reactions and 4 genes.

1. Carnityl-CoA dehydratse, EC 4.2.1.149
   L-Carnitinyl-CoA <-> crotonobetainyl-CoA + H2O  (cytosol)
   Genes: BE03_RS22650
   MetaNetX MNXR20191

2. 2,3-dihydroxybenzoate adenylate synthase, EC 2.7.7.58
   2,3-Dihydroxybenzoate + ATP + H+ -> (2,3-Dihydroxybenzoyl)adenylate + Diphosphate  (cytosol)
   Genes: BE03_RS20160
   MetaNetX MNXR1543

3. NADPH protein-disulfide oxidoreductase
   NADP+ + Protein dithiol <-> H+ + NADPH + Protein disulfide  (cytosol)
   Genes: BE03_RS00735
   MetaNetX MNXR7442

4. Peptide-methionine thioredoxin-disulfide S-oxidoreductase
   H2O + Peptide-L-methionine + Oxidized thioredoxin <-> Peptide-L-methionine (R)-S-oxide + Reduced thioredoxin  (cytosol)
   Genes: BE03_RS15960
   MetaNetX MNXR85179

Genes: BE03_RS22650, BE03_RS20160, BE03_RS00735, BE03_RS15960

Subsystem: Others